Cardiolipin Biosynthesis CL(18:1(9Z)/18:3(9Z,12Z,15Z)/20:1(11Z)/20:4(5Z,8Z,11Z,14Z)) (SMP0099479, PW100502)

Organism: Drosophila melanogaster
Category: Metabolic

Reactions and transport:
1. NADH + Dihydroxyacetone phosphate + Hydrogen Ion => NAD + Glycerol 3-phosphate; enzyme: Glycerol-3-phosphate dehydrogenase [NAD(+)], cytoplasmic (Gpdh)
2. Oleoyl-CoA + Glycerol 3-phosphate => Coenzyme A + LPA(18:1(9Z)/0:0); enzyme: BcDNA.GH07066 (mino)
3. LPA(18:1(9Z)/0:0) + alpha-Linolenoyl-CoA => Coenzyme A + PA(18:1(9Z)/18:3(9Z,12Z,15Z)); enzyme: 1-acyl-sn-glycerol-3-phosphate acyltransferase (Agpat1)
4. Transport: PA(18:1(9Z)/18:3(9Z,12Z,15Z)) [Mitochondrial Outer Membrane] => PA(18:1(9Z)/18:3(9Z,12Z,15Z)) [Mitochondrial Inner Membrane]
5. Cytidine triphosphate + PA(18:1(9Z)/18:3(9Z,12Z,15Z)) => CDP-DG(18:1(9Z)/18:3(9Z,12Z,15Z)) + Pyrophosphate; enzyme: Phosphatidate cytidylyltransferase (CdsA-RA); EC 2.7.7.41
6. CDP-DG(18:1(9Z)/18:3(9Z,12Z,15Z)) + Glycerol 3-phosphate => Cytidine monophosphate + PGP(18:1(9Z)/18:3(9Z,12Z,15Z)); enzyme: CDP-diacylglycerol--glycerol-3-phosphate 3-phosphatidyltransferase (PL D); EC 2.7.8.5
7. Water + PGP(18:1(9Z)/18:3(9Z,12Z,15Z)) => PG(18:1(9Z)/18:3(9Z,12Z,15Z)) + Phosphate; enzyme: Phosphatidylglycerophosphatase and protein-tyrosine phosphatase 1 (PTPMT1)
8. PG(18:1(9Z)/18:3(9Z,12Z,15Z)) + CDP-DG(20:1(11Z)/20:4(5Z,8Z,11Z,14Z)) => Cytidine monophosphate + CL(18:1(9Z)/18:3(9Z,12Z,15Z)/20:1(11Z)/20:4(5Z,8Z,11Z,14Z)); enzyme: Probable cardiolipin synthase (CMP-forming) (CLS)

Linked pathways:
Glycolysis via Dihydroxyacetone phosphate

Proteins:
Phosphatidate cytidylyltransferase (CdsA-RA, B6IDT4); BcDNA.GH07066 (mino, Q9Y137); 1-acyl-sn-glycerol-3-phosphate acyltransferase (Agpat1, Q9VYJ4); Glycerol-3-phosphate dehydrogenase [NAD(+)], cytoplasmic (Gpdh, Q9VML0); CDP-diacylglycerol--glycerol-3-phosphate 3-phosphatidyltransferase (PL D, Q9VE36); Phosphatidylglycerophosphatase and protein-tyrosine phosphatase 1 (PTPMT1, Q9VCI6); Probable cardiolipin synthase (CMP-forming) (CLS, Q9VBN4)

Metabolites:
CDP-DG(18:1(9Z)/18:3(9Z,12Z,15Z)); CDP-DG(20:1(11Z)/20:4(5Z,8Z,11Z,14Z)); CL(18:1(9Z)/18:3(9Z,12Z,15Z)/20:1(11Z)/20:4(5Z,8Z,11Z,14Z)); Coenzyme A; Cytidine monophosphate; Cytidine triphosphate; Dihydroxyacetone phosphate; Glycerol 3-phosphate; Hydrogen Ion; LPA(18:1(9Z)/0:0); NAD; NADH; Oleoyl-CoA; PA(18:1(9Z)/18:3(9Z,12Z,15Z)); PG(18:1(9Z)/18:3(9Z,12Z,15Z)); PGP(18:1(9Z)/18:3(9Z,12Z,15Z)); Phosphate; Pyrophosphate; Water; alpha-Linolenoyl-CoA

Summary:
Cardiolipin (CL) is an important component of the inner mitochondrial membrane where it constitutes about 20% of the total lipid composition. It is essential for the optimal function of numerous enzymes that are involved in mitochondrial energy metabolism (Wikipedia). Cardiolipin biosynthesis occurs mainly in the mitochondria, but there also exists an alternative synthesis route for CDP-diacylglycerol that takes place in the endoplasmic reticulum. This second route may supplement this pathway. All membrane-localized enzymes are coloured dark green in the image. First, dihydroxyacetone phosphate (or glycerone phosphate) from glycolysis is used by the cytosolic enzyme glycerol-3-phosphate dehydrogenase [NAD(+)] to synthesize sn-glycerol 3-phosphate. Second, the mitochondrial outer membrane enzyme glycerol-3-phosphate acyltransferase esterifies an acyl-group to the sn-1 position of sn-glycerol 3-phosphate to form 1-acyl-sn-glycerol 3-phosphate (lysophosphatidic acid or LPA). Third, the enzyme 1-acyl-sn-glycerol-3-phosphate acyltransferase converts LPA into phosphatidic acid (PA or 1,2-diacyl-sn-glycerol 3-phosphate) by esterifying an acyl-group to the sn-2 position of the glycerol backbone. PA is then transferred to the inner mitochondrial membrane to continue cardiolipin synthesis. Fourth, magnesium-dependent phosphatidate cytidylyltransferase catalyzes the conversion of PA into CDP-diacylglycerol. Fifth, CDP-diacylglycerol--glycerol-3-phosphate 3-phosphatidyltransferase synthesizes phosphatidylglycerophosphate (PGP). Sixth, phosphatidylglycerophosphatase and protein-tyrosine phosphatase dephosphorylates PGP to form phosphatidylglycerol (PG). Last, cardiolipin synthase catalyzes the synthesis of cardiolipin by transferring a phosphatidyl group from a second CDP-diacylglycerol to PG. It requires a divalent metal cation cofactor.